phytol degradation in an organism or community that the file does not name
Subsystem of 374_genome (pavan-kumar-s/community_modelling), a genome-scale metabolic model of an organism or community that the file does not name. It holds 42 reactions and 3 genes.

1. 2,5-dioxopentanoate:NADP+ 5-oxidoreductase, EC 1.2.1.3, 1.1.1.70
   H2O + NADP + 2,5-Dioxopentanoate <-> 2 H+ + 2-Oxoglutarate + NADPH  (cytosol)
   Genes: NODE_2_489665_488328
   KEGG R00264; MetaNetX MNXR106443

2. Ethanol:NAD+ oxidoreductase, EC 1.1.1.1
   NAD + Ethanol <-> H+ + NADH + Acetaldehyde  (cytosol)
   Genes: NODE_1_530191_531333 or NODE_2_490774_489746
   KEGG R00754; MetaNetX MNXR95725

3. Acetaldehyde:NAD+ oxidoreductase, EC 1.2.1.3, 1.1.1.70
   H2O + NAD + Acetaldehyde -> 2 H+ + NADH + Acetate  (cytosol)
   Genes: NODE_2_489665_488328
   KEGG R00710; MetaNetX MNXR95749

4. aldehyde dehydrogenase, putative / antiquitin, putative, EC 1.2.1.3, 1.1.1.70
   H2O + NADP + Acetaldehyde -> 2 H+ + NADPH + Acetate  (cytosol)
   Genes: NODE_2_489665_488328

5. 3-aminopropanal:NAD+ oxidoreductase, EC 1.2.1.3, 1.1.1.70
   2 H+ + NADH + beta-Alanine <-> H2O + NAD + 3-Aminopropanal  (cytosol)
   Genes: NODE_2_489665_488328
   KEGG R00904; MetaNetX MNXR95748

6. Glycerol:NAD+ oxidoreductase, EC 1.1.1.1
   NAD + Glycerol <-> H+ + NADH + D-Glyceraldehyde  (cytosol)
   Genes: NODE_1_530191_531333 or NODE_2_490774_489746
   KEGG R01036; MetaNetX MNXR95709

7. D-Glyceraldehyde:NAD+ oxidoreductase, EC 1.2.1.3, 1.1.1.70
   H2O + NAD + D-Glyceraldehyde -> 2 H+ + NADH + Glycerate  (cytosol)
   Genes: NODE_2_489665_488328
   KEGG R01752; MetaNetX MNXR100310

8. 4-Aminobutyraldehyde:NAD+ oxidoreductase, EC 1.2.1.3, 1.1.1.70
   H2O + NADP + 4-Aminobutanal -> 2 H+ + NADPH + GABA  (cytosol)
   Genes: NODE_2_489665_488328
   KEGG R01986; MetaNetX MNXR94991

9. Retinol:NAD+ oxidoreductase, EC 1.1.1.1
   NAD + Retinol <-> H+ + NADH + Retinal  (cytosol)
   Genes: NODE_1_530191_531333 or NODE_2_490774_489746
   KEGG R02124; MetaNetX MNXR103439

10. Propane-1,3-diol:NAD+ 1-oxidoreductase, EC 1.1.1.1
   H+ + NADH + Propanal <-> NAD + Optal  (cytosol)
   Genes: NODE_1_530191_531333 or NODE_2_490774_489746
   KEGG R02377; MetaNetX MNXR95727

11. 4-aminobutanal:NAD+ 1-oxidoreductase, EC 1.2.1.3, 1.1.1.70
   H2O + NAD + 4-Aminobutanal -> 2 H+ + NADH + GABA  (cytosol)
   Genes: NODE_2_489665_488328
   KEGG R02549; MetaNetX MNXR95191

12. Phenylethylalcohol:NAD+ oxidoreductase, EC 1.1.1.1
   NAD + 2-phenylethanol <-> H+ + NADH + alpha-Tolualdehyde  (cytosol)
   Genes: NODE_1_530191_531333 or NODE_2_490774_489746
   KEGG R02611; MetaNetX MNXR95722

13. Indole-3-acetaldehyde:NAD+ oxidoreductase, EC 1.2.1.3, 1.1.1.70
   H2O + NAD + Indoleacetaldehyde <-> 2 H+ + NADH + Indoleacetate  (cytosol)
   Genes: NODE_2_489665_488328
   KEGG R02678; MetaNetX MNXR95744

14. 2-Propyn-1-al:NAD+ oxidoreductase, EC 1.2.1.3, 1.1.1.70
   H2O + NAD + 2-Propyn-1-al <-> 2 H+ + NADH + Propynoate  (cytosol)
   Genes: NODE_2_489665_488328
   KEGG R02940; MetaNetX MNXR107839

15. D-Glucuronolactone:NAD+ oxidoreductase, EC 1.2.1.3, 1.1.1.70
   2 H2O + NAD + Glucurone -> 3 H+ + NADH + D-Glucarate  (cytosol)
   Genes: NODE_2_489665_488328
   KEGG R02957; MetaNetX MNXR95753

16. 4-Trimethylammoniobutanal:NAD+ 1-oxidoreductase, EC 1.2.1.3, 1.1.1.70
   H2O + NAD + 4-Trimethylammoniobutanal <-> 2 H+ + NADH + gamma-butyrobetaine  (cytosol)
   Genes: NODE_2_489665_488328
   KEGG R03283; MetaNetX MNXR108074

17. 3,4-Dihydroxyphenylacetaldehyde:NAD+ oxidoreductase, EC 1.2.1.3, 1.1.1.70
   H2O + NAD + Protocatechuatealdehyde <-> 2 H+ + NADH + Homoprotocatechuate  (cytosol)
   Genes: NODE_2_489665_488328
   KEGG R03300; MetaNetX MNXR94831

18. (S)-Methylmalonate semialdehyde:NAD+ oxidoreductase, EC 1.2.1.3, 1.1.1.70
   H2O + NAD + 3-Oxo-2-methylpropanoate <-> 2 H+ + NADH + Methylmalonate  (cytosol)
   Genes: NODE_2_489665_488328

19. Imidazole acetaldehyde:NAD+ oxidoreductase, EC 1.2.1.3, 1.1.1.70
   H2O + NAD + Imidazole acetaldehyde <-> 2 H+ + NADH + 4-Imidazoleacetate  (cytosol)
   Genes: NODE_2_489665_488328
   KEGG R04065; MetaNetX MNXR95745

20. 4-Hydroxyphenylethanol:NAD+ oxidoreductase, EC 1.1.1.1
   NAD + Tyrosol <-> H+ + NADH + 4-Hydroxyphenylacetaldehyde  (cytosol)
   Genes: NODE_1_530191_531333 or NODE_2_490774_489746
   KEGG R04304; MetaNetX MNXR108795

21. rxn03282, EC 1.1.1.1
   NAD + 5beta-Cholestane-3alpha,7alpha,26-triol <-> H+ + NADH + 3alpha,7alpha-Dihydroxy-5beta-cholestan-26-al  (cytosol)
   Genes: NODE_1_530191_531333 or NODE_2_490774_489746
   KEGG R04805; MetaNetX MNXR109129

22. 3alpha,7alpha-Dihydroxy-5beta-cholestan-26-al:NAD+ oxidoreductase, EC 1.2.1.3, 1.1.1.70
   H2O + NAD + 3alpha,7alpha-Dihydroxy-5beta-cholestan-26-al <-> 2 H+ + NADH + 3alpha,7alpha-Dihydroxy-5beta-cholestanate  (cytosol)
   Genes: NODE_2_489665_488328
   KEGG R04506; MetaNetX MNXR108934

23. 3,4-Dihydroxyphenylethyleneglycol:NAD+ oxidoreductase, EC 1.1.1.1
   NAD + 3,4-Dihydroxyphenylethyleneglycol <-> H+ + NADH + 3,4-Dihydroxymandelaldehyde  (cytosol)
   Genes: NODE_1_530191_531333 or NODE_2_490774_489746
   KEGG R04880; MetaNetX MNXR94833

24. 3,4-Dihydroxymandelaldehyde:NAD+ oxidoreductase, EC 1.2.1.3, 1.1.1.70
   H2O + NAD + 3,4-Dihydroxymandelaldehyde <-> 2 H+ + NADH + Dihydroxymandelic acid  (cytosol)
   Genes: NODE_2_489665_488328
   KEGG R04882; MetaNetX MNXR109188

25. 3-Methoxy-4-hydroxyphenylglycolaldehyde:NAD+ oxidoreductase, EC 1.2.1.3, 1.1.1.70
   H2O + NAD + 3-Methoxy-4-hydroxyphenylglycolaldehyde <-> 2 H+ + NADH + Vanillylmandelic acid  (cytosol)
   Genes: NODE_2_489665_488328
   KEGG R04891; MetaNetX MNXR109196

26. 5-Hydroxyindoleacetaldehyde:NAD+ oxidoreductase, EC 1.2.1.3, 1.1.1.70
   H2O + NAD + 5-Hydroxyindoleacetaldehyde <-> 2 H+ + NADH + 5-Hydroxyindoleacetate  (cytosol)
   Genes: NODE_2_489665_488328
   KEGG R04903; MetaNetX MNXR109205

27. N4-Acetylaminobutanal:NAD+ oxidoreductase, EC 1.2.1.3, 1.1.1.70
   H2O + NAD + N4-Acetylaminobutanal <-> 2 H+ + NADH + 4-Acetamidobutanoate  (cytosol)
   Genes: NODE_2_489665_488328
   KEGG R05050; MetaNetX MNXR101805

28. Chloroacetaldehyde:NAD+ oxidoreductase, EC 1.2.1.3, 1.1.1.70
   H2O + NAD + 2-Chloroethanal <-> 2 H+ + NADH + Chloroacetic acid  (cytosol)
   Genes: NODE_2_489665_488328
   KEGG R05286; MetaNetX MNXR109457

29. 3-Methylbutanol:NAD(P) oxidoreductase, EC 1.1.1.1
   NAD + Isoamyl alcohol <-> H+ + NADH + 3-Methylbutanal  (cytosol)
   Genes: NODE_1_530191_531333 or NODE_2_490774_489746
   MetaNetX MNXR95720

30. Aldehyde:NAD+ oxidoreductase, EC 1.2.1.3, 1.1.1.70
   H2O + NAD + Perillaldehyde <-> 2 H+ + NADH + Perillic acid  (cytosol)
   Genes: NODE_2_489665_488328
   KEGG R06366; MetaNetX MNXR110183

31. 1-hydroxymethylnaphthalene:NAD+ oxidoreductase, EC 1.1.1.1
   NAD + 1-Naphthalenemethanol <-> H+ + NADH + 1-Naphthaldehyde  (cytosol)
   Genes: NODE_1_530191_531333 or NODE_2_490774_489746
   KEGG R06917; MetaNetX MNXR110642

32. (2-naphthyl)methanol:NAD+ oxidoreductase, EC 1.1.1.1
   NAD + (2-Naphthyl)methanol <-> H+ + NADH + 2-Naphthaldehyde  (cytosol)
   Genes: NODE_1_530191_531333 or NODE_2_490774_489746
   KEGG R06927; MetaNetX MNXR110652

33. Trichloroethanol:NAD+ oxidoreductase, EC 1.1.1.1
   H+ + NADH + Chloral hydrate -> H2O + NAD + Trichloroethanol  (cytosol)
   Genes: NODE_1_530191_531333 or NODE_2_490774_489746
   KEGG R07105; MetaNetX MNXR110813

34. 1-octanal dehydrogenase (NAD+), EC 1.2.1.3, 1.1.1.70
   H2O + NAD + octanal <-> 2 H+ + NADH + octanoate  (cytosol)
   Genes: NODE_2_489665_488328
   MetaNetX MNXR95760

35. fatty aldehyde dehydrogenase, EC 1.2.1.3, 1.1.1.70
   H2O + NAD + 1-Octanal <-> 2 H+ + NADH + octanoate  (cytosol)
   Genes: NODE_2_489665_488328

36. alcophosphamide:NAD+ oxidoreductase, EC 1.1.1.1
   H+ + NADH + Aldophosphamide <-> NAD + Alcophosphamide  (cytosol)
   Genes: NODE_1_530191_531333 or NODE_2_490774_489746
   KEGG R08281; MetaNetX MNXR111836

37. 2-phenyl-1,3-propanediol monocarbamate:NAD+ oxidoreductase, EC 1.1.1.1
   NAD + 2-Phenyl-1,3-propanediol monocarbamate <-> H+ + NADH + 3-Carbamoyl-2-phenylpropionaldehyde  (cytosol)
   Genes: NODE_1_530191_531333 or NODE_2_490774_489746
   KEGG R08306; MetaNetX MNXR111858

38. 4-hydroxy-5-phenyltetrahydro-1,3-oxazin-2-one:NAD+ oxidoreductase, EC 1.1.1.1
   NAD + 4-Hydroxy-5-phenyltetrahydro-1,3-oxazin-2-one <-> H+ + NADH + 5-Phenyl-1,3-oxazinane-2,4-dione  (cytosol)
   Genes: NODE_1_530191_531333 or NODE_2_490774_489746
   KEGG R08310; MetaNetX MNXR111862

39. trans-3-Chloro-2-propene-1-ol:NAD+ oxidoreductase, EC 1.1.1.1
   NAD + trans-3-Chloro-2-propene-1-ol <-> H+ + NADH + 3-Chloroallyl aldehyde  (cytosol)
   Genes: NODE_1_530191_531333 or NODE_2_490774_489746
   KEGG R05233; MetaNetX MNXR109409

40. cis-3-Chloro-2-propene-1-ol:NAD+ oxidoreductase, EC 1.1.1.1
   NAD + cis-3-Chloro-2-propene-1-ol <-> H+ + NADH + cis-3-Chloroallyl aldehyde  (cytosol)
   Genes: NODE_1_530191_531333 or NODE_2_490774_489746
   KEGG R05234; MetaNetX MNXR109410

41. 3-Butyn-1-al:NAD+ oxidoreductase, EC 1.2.1.3, 1.1.1.70
   H2O + NAD + 3-Butyn-1-al <-> 2 H+ + NADH + 3-Butynoate  (cytosol)
   Genes: NODE_2_489665_488328

42. ALDEHYDE DEHYDROGENASE, EC 1.2.1.3, 1.1.1.70
   H2O + NAD + 2-Oxopropanal -> 2 H+ + NADH + Pyruvate  (cytosol)
   Genes: NODE_2_489665_488328